One subsystem of 657316.3 (emmamglass/PATHGENN), a genome-scale metabolic model of Megamonas hypermegale ART12/1: 10 reactions and 8 genes.
The model file names no subsystems; reactions are grouped by the subsystem or pathway that their identifiers have in BiGG, VMH, KEGG or MetaCyc, so a group may be only a fragment of its pathway.
Identifiers like xph:XppCFBP6546_13635 are KEGG genes, often of other species, which seem to stand in for this genome's matching genes.

1. cardiolipin synthase, EC 2.7.8.-
   2 Phosphatidylglycerol <=> Cardiolipin + Glycerol  (cytosol)
   Genes: xph:XppCFBP6546_13635

2. Glycerophosphodiester phosphodiesterase (Glycerophosphoethanolamine), EC 3.1.4.2, 3.1.4.46
   Glycerophosphoethanolamine + H2O => Glycerol-3-phosphate + Aminoethanol + H+  (cytosol)
   Genes: mfun:GXM21_01175 or mhg:MHY_28080

3. 1.1.1.8-RXN, EC 1.1.1.94
   NAD + Glycerol-3-phosphate <=> NADH + H+ + Glycerone-phosphate  (cytosol)
   Genes: mhg:MHY_04740

4. Glycerol-3-Phosphate Dehydrogenase (Nad(P)+)-(Nadp), EC 1.1.1.94
   NADP + Glycerol-3-phosphate <=> NADPH + H+ + Glycerone-phosphate  (cytosol)
   Genes: mhg:MHY_04740

5. Sn-Glycero-3-Phosphocholine Glycerophosphohydrolase, EC 3.1.4.2, 3.1.4.46
   Glycerophosphocholine + H2O => Choline + H+ + Glycerol-3-phosphate  (cytosol)
   Genes: mfun:GXM21_01175 or mhg:MHY_28080

6. Phsophatidyl-L-serine carboxy-lyase, EC 4.1.1.65
   ps_BS + H+ <=> Phosphatidylethanolamine + CO2  (cytosol)
   Genes: lwl:FHG68_12300 or mhg:MHY_23170

7. S-Adenosyl-L-methionine:phosphatidylethanolamine N-methyltransferase, EC 2.1.1.17
   S-Adenosyl-L-methionine + Phosphatidylethanolamine <=> Phosphatidyl-N-methylethanolamine + S-Adenosyl-homocysteine + H+  (cytosol)
   Genes: acz:Acaty_c0539

8. S-Adenosyl-L-Methionine:Phosphatidyl-N-Dimethylethanolamine N-Methyltransferase, EC 2.1.1.71
   Phosphatidyl-N-dimethylethanolamine + S-Adenosyl-L-methionine <=> Lecithin + S-Adenosyl-homocysteine + H+  (cytosol)
   Genes: acz:Acaty_c0539

9. Phosphatidyl-N-Methylethanolamine N-Methyltransferase, EC 2.1.1.71
   S-Adenosyl-L-methionine + Phosphatidyl-N-methylethanolamine <=> S-Adenosyl-homocysteine + H+ + Phosphatidyl-N-dimethylethanolamine  (cytosol)
   Genes: acz:Acaty_c0539

10. CTP:phosphatidate cytidyltransferase, EC 2.7.7.41
   CTP + 1,2-diacyl-sn-glycerol 3-phosphate <=> PPi + CDP-diacylglycerol  (cytosol)
   Genes: mfun:GXM21_04205

Genes: xph:XppCFBP6546_13635, mfun:GXM21_01175, mhg:MHY_28080, lwl:FHG68_12300, mhg:MHY_23170, acz:Acaty_c0539, mhg:MHY_04740, mfun:GXM21_04205

Subsystem: Glycerophospholipid metabolism